A KEGG organism pathway
Organism: Pseudomonas aeruginosa NCGM2.S1 (Prokaryotes > Bacteria > other Gammaproteobacteria > Pseudomonas)
The steps and any description are KEGG's general ones. This genome's genes are matched to them by orthology.

## Genes
  dnaQ (NCGM2_2728): DNA polymerase III subunit epsilon [K02342; EC 2.7.7.7]
  NCGM2_4354: DNA polymerase III subunit epsilon [K02342; EC 2.7.7.7]
  dnaE (NCGM2_4771): DNA polymerase III subunit alpha [K02337; EC 2.7.7.7]
  dnaX (NCGM2_2419): DNA polymerase III subunits gamma and tau [K02343; EC 2.7.7.7]
  holB (NCGM2_4073): DNA polymerase III subunit delta' [K02341; EC 2.7.7.7]
  holA (NCGM2_5189): DNA polymerase III subunit delta [K02340; EC 2.7.7.7]
  holC (NCGM2_5021): DNA polymerase III subunit chi [K02339; EC 2.7.7.7]
  dnaN (NCGM2_0002): DNA polymerase III subunit beta [K02338; EC 2.7.7.7]
  dnaB (NCGM2_0591): replicative DNA helicase [K02314; EC 5.6.2.3]
  NCGM2_1571: hypothetical protein [K02314; EC 5.6.2.3]
  dnaG (NCGM2_5610): DNA primase [K02316; EC 2.7.7.101]
  NCGM2_1442: single-strand binding protein family protein [K03111]
  ssb (NCGM2_5477): single-strand DNA-binding protein [K03111]
  rnhA (NCGM2_2727): ribonuclease H [K03469; EC 3.1.26.4]
  rnhB (NCGM2_4773): ribonuclease HII [K03470; EC 3.1.26.4]
  polA (NCGM2_6272): DNA polymerase I [K02335; EC 2.7.7.7]
  ligA (NCGM2_2416): NAD-dependent DNA ligase [K01972; EC 6.5.1.2]

This pathway is DNA replication - Pseudomonas aeruginosa NCGM2.S1.
KEGG pathway pnc03030
Class: Genetic Information Processing > Replication and repair
